One subsystem of target_model_Cluster15_nrps (kaist-sbml/gem), a genome-scale metabolic model of an organism or community that the file does not name: 9 reactions and 19 genes.

reaction | equation | compartment | EC | gene rule | PMID
CTP:RNA cytidylyltransferase (DNA-directed); | Diphosphate ⇌ RNA + CTP | cytoplasm | - | XNR_RS18385 or XNR_RS18390 or XNR_RS18610 or XNR_RS26635 | -
polyribonucleotide:phosphate uridylyltransferase | Phosphate ⇌ UDP + RNA | cytoplasm | - | XNR_RS05605 | -
polyribonucleotide:phosphate cytidylyltransferase | Phosphate ⇌ CDP + RNA | cytoplasm | - | XNR_RS05605 | -
UTP:RNA uridylyltransferase | Diphosphate ⇌ UTP + RNA | cytoplasm | - | XNR_RS18385 or XNR_RS18390 or XNR_RS18610 or XNR_RS26635 | -
dCDP nucleotidohydrolase | H2O + dCDP ⇌ dCMP + Phosphate + H+ | cytoplasm | - | XNR_RS04075 | -
deoxycytidine aminohydrolase | H+ + H2O + Deoxycytidine ⇌ Deoxyuridine + Ammonium | cytoplasm | - | XNR_RS21820 or XNR_RS25265 | -
deoxythymidine triphosphate:DNA deoxynucleotidyltransferase (DNA-directed) | Diphosphate ⇌ dTTP + DNA | cytoplasm | - | XNR_RS27095 or XNR_RS16885 or XNR_RS01685 or XNR_RS03595 or XNR_RS24720 or XNR_RS25215 or XNR_RS24165 or XNR_RS23845 or XNR_RS14910 or XNR_RS25220 or XNR_RS14175 | -
Deoxycytidine triphosphate:DNA deoxynucleotidyltransferase (DNA-directed) | Diphosphate ⇌ dCTP + DNA | cytoplasm | - | XNR_RS27095 or XNR_RS16885 or XNR_RS01685 or XNR_RS03595 or XNR_RS24720 or XNR_RS25215 or XNR_RS24165 or XNR_RS23845 or XNR_RS14910 or XNR_RS25220 or XNR_RS14175 | -
Cytidine aminohydrolase | Cytidine + H2O + H+ ⇌ Uridine + Ammonium | cytoplasm | - | XNR_RS21820 or XNR_RS25265 | -

Genes: XNR_RS18385, XNR_RS18390, XNR_RS18610, XNR_RS26635, XNR_RS05605, XNR_RS04075, XNR_RS21820, XNR_RS25265, XNR_RS27095, XNR_RS16885, XNR_RS01685, XNR_RS03595, XNR_RS24720, XNR_RS25215, XNR_RS24165, XNR_RS23845, XNR_RS14910, XNR_RS25220, XNR_RS14175

Subsystem: Pyrimidine metabolism